Rectum.out.p_ctg.gfa.seq.fa.len.circular.fa.137 (ParkinsonLab/ChickenGIT_modeling): L-aspartate degradation I
Organism: an organism or community that the file does not name
7 reactions and 1 gene.

1. L-Aspartate:2-oxoglutarate aminotransferase (rxn00260_c0), EC 2.6.1.1
   2-Oxoglutarate + L-Aspartate <-> Oxaloacetate + L-Glutamate  (cytosol)
   Genes: Rectum_out_p_ctg_gfa_seq_fa_len_circular_648674_649870

2. L-Phenylalanine:2-oxoglutarate aminotransferase (rxn00493_c0), EC 2.6.1.1, 2.6.1.57, 2.6.1.27
   2-Oxoglutarate + L-Phenylalanine <-> L-Glutamate + Phenylpyruvate  (cytosol)
   Genes: Rectum_out_p_ctg_gfa_seq_fa_len_circular_648674_649870

3. L-Tyrosine:2-oxoglutarate aminotransferase (rxn00527_c0), EC 2.6.1.1
   2-Oxoglutarate + L-Tyrosine <-> L-Glutamate + p-hydroxyphenylpyruvate  (cytosol)
   Genes: Rectum_out_p_ctg_gfa_seq_fa_len_circular_648674_649870

4. L-Cysteine:2-oxoglutarate aminotransferase (rxn00647_c0), EC 2.6.1.1
   2-Oxoglutarate + L-Cysteine <-> L-Glutamate + Mercaptopyruvate  (cytosol)
   Genes: Rectum_out_p_ctg_gfa_seq_fa_len_circular_648674_649870

5. L-Cysteate:2-oxoglutarate aminotransferase (rxn01757_c0), EC 2.6.1.1
   2-Oxoglutarate + L-Cysteate <-> L-Glutamate + 3-Sulfopyruvate  (cytosol)
   Genes: Rectum_out_p_ctg_gfa_seq_fa_len_circular_648674_649870

6. 3-Sulfino-L-alanine:2-oxoglutarate aminotransferase (rxn01906_c0), EC 2.6.1.1
   2-Oxoglutarate + 3-Sulfinoalanine <-> L-Glutamate + 3-Sulfinopyruvate  (cytosol)
   Genes: Rectum_out_p_ctg_gfa_seq_fa_len_circular_648674_649870

7. L-erythro-4-Hydroxyglutamate:2-oxoglutarate aminotransferase (rxn15507_c0), EC 2.6.1.1
   2-Oxoglutarate + (2S,4R)-2-amino-4-hydroxypentanedioate <-> L-Glutamate + (2R)-2-hydroxy-4-oxopentanedioate  (cytosol)
   Genes: Rectum_out_p_ctg_gfa_seq_fa_len_circular_648674_649870